One subsystem of Path2Models BMID000000142602, a genome-scale metabolic model of Pantoea ananatis PA13: 7 reactions and 7 genes.
The model assigns no subsystems; reactions are grouped by the KEGG pathway of their KEGG reaction, so a group may be only a fragment of its pathway. Arrows are two-way because the pipeline did not curate directions.

1. L-Glutamine amidohydrolase, EC 1.4.1.13, 1.4.7.1, 3.5.1.2, 3.5.1.38, 4.3.3.6, 6.3.5.4, 6.3.5.5
   H2O + L-glutamine zwitterion ⇌ NH4(+) + L-glutamate  (intracellular)
   Genes: glsB or glnA

2. L-glutamate:NAD+ oxidoreductase (deaminating), EC 1.4.1.2, 1.4.1.3, 1.4.1.4
   H2O + NAD(+) + L-glutamate ⇌ H(+) + NADH(2-) + NH4(+) + 2-oxoglutarate  (intracellular)
   Genes: PAGR_RS21815 or PAGR_RS19295

3. L-Glutamate:NADP+ oxidoreductase (deaminating), EC 1.4.1.13, 1.4.1.2, 1.4.1.3, 1.4.1.4
   H2O + NADP(+) + L-glutamate ⇌ H(+) + NH4(+) + 2-oxoglutarate + NADPH  (intracellular)
   Genes: PAGR_RS21815 or PAGR_RS19295

4. D-Glutamine amidohydrolase, EC 3.5.1.2, 3.5.1.35, 3.5.1.38
   NH4(+) + D-glutamate ⇌ D-glutamine + H2O  (intracellular)
   Genes: glsB

5. glutamate racemase, EC 5.1.1.3
   L-glutamate ⇌ D-glutamate  (intracellular)
   Genes: murI

6. UDP-N-acetylmuramoyl-L-alanine:D-glutamate ligase(ADP-forming), EC 6.3.2.9
   H(+) + ADP + phosphate + UDP-N-acetylmuramoyl-L-alanyl-D-glutamate(4-) ⇌ UDP-N-acetylmuramoyl-L-alaninate(3-) + ATP + D-glutamate  (intracellular)
   Genes: murD

7. UDP-N-acetylmuramate:L-alanine ligase (ADP-forming), EC 6.3.2.8
   H(+) + UDP-N-acetylmuramoyl-L-alaninate(3-) + ADP + phosphate ⇌ ATP + L-alanine zwitterion + UDP-N-acetyl-alpha-D-muramate  (intracellular)
   Genes: murC

Genes: PAGR_RS21815, PAGR_RS19295, glsB, glnA, murC, murD, murI

Subsystem: D-Glutamine and D-glutamate metabolism